A KEGG organism pathway
Organism: Wolbachia endosymbiont of Dirofilaria (Dirofilaria) immitis (Prokaryotes > Bacteria > Alphaproteobacteria > Wolbachia)
Derived from the reference map by orthology, which does not show that the pathway is active here.

Reaction sequence 1
1. ADP => dADP. dADP + Thioredoxin disulfide + H2O <=> Thioredoxin + ADP (R02017, EC 1.17.4.1). Catalysed by ribonucleoside-diphosphate reductase alpha chain: GOY12_00600; ribonucleoside-diphosphate reductase beta chain: GOY12_03065.
2. dADP <=> dATP. ATP + dADP <=> ADP + dATP (R01137, EC 2.7.4.6). Catalysed by nucleoside-diphosphate kinase: GOY12_01500.
3. New starting compound: GDP => dGDP. dGDP + Thioredoxin disulfide + H2O <=> GDP + Thioredoxin (R02019, EC 1.17.4.1). Catalysed by ribonucleoside-diphosphate reductase alpha chain: GOY12_00600; ribonucleoside-diphosphate reductase beta chain: GOY12_03065.
4. dGDP <=> dGTP. ATP + dGDP <=> ADP + dGTP (R01857, EC 2.7.4.6). Catalysed by nucleoside-diphosphate kinase: GOY12_01500.
5. New starting compound: CDP => dCDP. dCDP + Thioredoxin disulfide + H2O <=> Thioredoxin + CDP (R02024, EC 1.17.4.1). Catalysed by ribonucleoside-diphosphate reductase alpha chain: GOY12_00600; ribonucleoside-diphosphate reductase beta chain: GOY12_03065.
6. dCDP <=> dCTP. ATP + dCDP <=> ADP + dCTP (R02326, EC 2.7.4.6). Catalysed by nucleoside-diphosphate kinase: GOY12_01500.
7. New starting compound: UDP <=> dUDP. dUDP + Thioredoxin disulfide + H2O <=> Thioredoxin + UDP (R02018, EC 1.17.4.1). Catalysed by ribonucleoside-diphosphate reductase alpha chain: GOY12_00600; ribonucleoside-diphosphate reductase beta chain: GOY12_03065.
8. dUDP <=> dUTP. ATP + dUDP <=> ADP + dUTP (R02331, EC 2.7.4.6). Catalysed by nucleoside-diphosphate kinase: GOY12_01500.

Reaction sequence 2
1. UDP <=> dUDP. Reaction R02018 (GOY12_00600, GOY12_03065), as in step 7 of reaction sequence 1.
2. dUDP <=> dUTP. Reaction R02331 (GOY12_01500), as in step 8 of reaction sequence 1.
3. dUTP => dUMP. dUTP + H2O <=> dUMP + Diphosphate (R02100, EC 3.6.1.23). Catalysed by dUTP diphosphatase: GOY12_00300.
4. dUMP => dTMP. 5,10-Methylenetetrahydrofolate + dUMP + NADPH + H+ <=> Tetrahydrofolate + dTMP + NADP+ (R06613, EC 2.1.1.148). Catalysed by thymidylate synthase (FAD): GOY12_03250.
5. dTMP => dTDP. ATP + dTMP <=> ADP + dTDP (R02094, EC 2.7.4.9). Catalysed by dTMP kinase: GOY12_03290.
6. dTDP <=> dTTP. ATP + dTDP <=> ADP + dTTP (R02093, EC 2.7.4.6). Catalysed by nucleoside-diphosphate kinase: GOY12_01500.

Reaction sequence 3
1. IMP => Xanthosine 5'-phosphate. IMP + NAD+ + H2O <=> Xanthosine 5'-phosphate + NADH + H+ (R01130, EC 1.1.1.205). Catalysed by IMP dehydrogenase: guaB (GOY12_00810).
2. Xanthosine 5'-phosphate => GMP. ATP + Xanthosine 5'-phosphate + Ammonia <=> AMP + Diphosphate + GMP (R01230, EC 6.3.5.2). Catalysed by GMP synthase (glutamine-hydrolysing): guaA (GOY12_00050). Alternatively: ATP + Xanthosine 5'-phosphate + L-Glutamine + H2O <=> AMP + Diphosphate + GMP + L-Glutamate (R01231, EC 6.3.5.2). Catalysed by GMP synthase (glutamine-hydrolysing): guaA.
3. GMP <=> GDP. ATP + GMP <=> ADP + GDP (R00332, EC 2.7.4.8). Catalysed by guanylate kinase: GOY12_00875.
4. GDP <=> GTP. ATP + GDP <=> ADP + GTP (R00330, EC 2.7.4.6). Catalysed by nucleoside-diphosphate kinase: GOY12_01500.

Reaction sequence 4
1. UMP <=> UDP. ATP + UMP <=> ADP + UDP (R00158, EC 2.7.4.22). Catalysed by uridylate kinase: GOY12_01240.
2. UDP <=> UTP. ATP + UDP <=> ADP + UTP (R00156, EC 2.7.4.6). Catalysed by nucleoside-diphosphate kinase: GOY12_01500.
3. UTP => CTP. ATP + UTP + Ammonia <=> ADP + Orthophosphate + CTP (R00571, EC 6.3.4.2). Catalysed by CTP synthase: GOY12_01905. Alternatively: ATP + UTP + L-Glutamine + H2O <=> ADP + Orthophosphate + CTP + L-Glutamate (R00573, EC 6.3.4.2). Catalysed by CTP synthase: GOY12_01905.
4. CTP <=> CDP. ATP + CDP <=> ADP + CTP (R00570, EC 2.7.4.6). Catalysed by nucleoside-diphosphate kinase: GOY12_01500.

Reaction sequence 5
1. IMP => N6-(1,2-Dicarboxyethyl)-AMP. GTP + IMP + L-Aspartate <=> GDP + Orthophosphate + N6-(1,2-Dicarboxyethyl)-AMP (R01135, EC 6.3.4.4). Catalysed by adenylosuccinate synthase: GOY12_01320.
2. N6-(1,2-Dicarboxyethyl)-AMP => AMP. N6-(1,2-Dicarboxyethyl)-AMP <=> Fumarate + AMP (R01083, EC 4.3.2.2). Catalysed by adenylosuccinate lyase: GOY12_01995.
3. AMP <=> ADP. ATP + AMP <=> 2 ADP (R00127, EC 2.7.4.3). Catalysed by adenylate kinase: GOY12_01125.
4. ADP <=> ATP. ATP + NDP <=> ADP + Nucleoside triphosphate (R00331, EC 2.7.4.6). Catalysed by nucleoside-diphosphate kinase: GOY12_01500.

Further reactions
  IMP => Inosine. IMP + H2O <=> Inosine + Orthophosphate (R01126, EC 3.1.3.5). Catalysed by 5'/3'-nucleotidase: surE (GOY12_01360).
  AMP => Adenosine. AMP + H2O <=> Adenosine + Orthophosphate (R00183, EC 3.1.3.5). Catalysed by 5'/3'-nucleotidase: surE.
  GMP => Guanosine. GMP + H2O <=> Guanosine + Orthophosphate (R01227, EC 3.1.3.5). Catalysed by 5'/3'-nucleotidase: surE.
  dGTP => Deoxyguanosine. dGTP + H2O <=> Deoxyguanosine + Triphosphate (R01856, EC 3.1.5.1). Catalysed by dGTPase: GOY12_02520.
  dGMP => Deoxyguanosine. dGMP + H2O <=> Deoxyguanosine + Orthophosphate (R01968, EC 3.1.3.5). Catalysed by 5'/3'-nucleotidase: surE.
  dGMP <=> dGDP. ATP + dGMP <=> ADP + dGDP (R02090, EC 2.7.4.8). Catalysed by guanylate kinase: GOY12_00875.
  UMP => Uridine. UMP + H2O <=> Uridine + Orthophosphate (R00963, EC 3.1.3.5). Catalysed by 5'/3'-nucleotidase: surE.
  CMP => Cytidine. CMP + H2O <=> Cytidine + Orthophosphate (R00511, EC 3.1.3.5). Catalysed by 5'/3'-nucleotidase: surE.
  dUMP => dUDP. ATP + dUMP <=> ADP + dUDP (R02098, EC 2.7.4.9). Catalysed by dTMP kinase: GOY12_03290.
  dUMP => Deoxyuridine. dUMP + H2O <=> Deoxyuridine + Orthophosphate (R02102, EC 3.1.3.5). Catalysed by 5'/3'-nucleotidase: surE.
  dCMP => Deoxycytidine. dCMP + H2O <=> Deoxycytidine + Orthophosphate (R01664, EC 3.1.3.5). Catalysed by 5'/3'-nucleotidase: surE.
  dCTP => dUTP. dCTP + H2O <=> dUTP + Ammonia (R02325, EC 3.5.4.13). Catalysed by dCTP deaminase: GOY12_01670.
  dTMP => Thymidine. dTMP + H2O <=> Thymidine + Orthophosphate (R01569, EC 3.1.3.5). Catalysed by 5'/3'-nucleotidase: surE.
  dTTP => dTMP. dTTP + H2O <=> dTMP + Diphosphate (R11323, EC 3.6.1.-). Catalysed by nucleoside triphosphate pyrophosphatase: maf (GOY12_02250).
  Xanthosine 5'-phosphate => Xanthosine. Xanthosine 5'-phosphate + H2O <=> Xanthosine + Orthophosphate (R02719, EC 3.1.3.5). Catalysed by 5'/3'-nucleotidase: surE.
  UTP => UMP. UTP + H2O <=> UMP + Diphosphate (R00662, EC 3.6.1.-). Catalysed by nucleoside triphosphate pyrophosphatase: maf.
  CTP => CMP. CTP + H2O <=> CMP + Diphosphate (R00515, EC 3.6.1.-). Catalysed by nucleoside triphosphate pyrophosphatase: maf.
  dIDP <=> dITP. ATP + dIDP <=> ADP + dITP (R03530, EC 2.7.4.6). Catalysed by nucleoside-diphosphate kinase: GOY12_01500.
  2'-Deoxyinosine 5'-phosphate => Deoxyinosine. 2'-Deoxyinosine 5'-phosphate + H2O <=> Deoxyinosine + Orthophosphate (R12958, EC 3.1.3.5). Catalysed by 5'/3'-nucleotidase: surE.
  IDP <=> ITP. ATP + IDP <=> ADP + ITP (R00722, EC 2.7.4.6). Catalysed by nucleoside-diphosphate kinase: GOY12_01500.
  dAMP <=> dADP. ATP + dAMP <=> ADP + dADP (R01547, EC 2.7.4.3). Catalysed by adenylate kinase: GOY12_01125.
  dAMP => Deoxyadenosine. dAMP + H2O <=> Deoxyadenosine + Orthophosphate (R02088, EC 3.1.3.5). Catalysed by 5'/3'-nucleotidase: surE.

This pathway is Nucleotide metabolism - Wolbachia endosymbiont of Dirofilaria (Dirofilaria) immitis.
KEGG pathway wef01232
Class: Pathway map

Modules complete in this genome
  Adenine ribonucleotide biosynthesis, IMP => ADP,ATP (M00049)
  Guanine ribonucleotide biosynthesis, IMP => GDP,GTP (M00050)
  Pyrimidine ribonucleotide biosynthesis, UMP => UDP/UTP,CDP/CTP (M00052)
  Deoxyribonucleotide biosynthesis, ADP/GDP/CDP/UDP => dATP/dGTP/dCTP/dUTP (M00053)
  Pyrimidine deoxyribonucleotide biosynthesis, UDP => dTTP (M00938)
